One subsystem of AGORA2 Parabacteroides goldsteinii DSM 19448 WAL 12034, a genome-scale metabolic model of Parabacteroides goldsteinii DSM 19448 WAL 12034, version 2.01: 13 reactions and 9 genes.
Reactions are grouped by the subsystem they have in other AGORA2 strains.

reaction | equation | compartment | EC | gene rule | PMID
1-deoxy-D-xylulose 5-phosphate synthase | Glyceraldehyde 3-phosphate + proton + Pyruvate -> Carbon dioxide + 1-deoxy-D-xylulose 5-phosphate | cytoplasm | 4.1.3.37 | HMPREF1535_RS11080 | -
1-deoxy-D-xylulose reductoisomerase, reversible | 1-deoxy-D-xylulose 5-phosphate + proton + Nicotinamide adenine dinucleotide phosphate - reduced <-> 2-C-methyl-D-erythritol 4-phosphate + Nicotinamide adenine dinucleotide phosphate | cytoplasm | 1.1.1.267 | HMPREF1535_RS00820 | -
2-C-methyl-D-erythritol 4-phosphate cytidylyltransferase | 2-C-methyl-D-erythritol 4-phosphate + CTP + proton -> 4-(cytidine 5-diphospho)-2-C-methyl-D-erythritol + Diphosphate | cytoplasm | 2.7.7.60 | HMPREF1535_RS17420 or HMPREF1535_RS20790 or HMPREF1535_RS06345 | -
4-(cytidine 5-diphospho)-2-C-methyl-D-erythritol kinase | 4-(cytidine 5-diphospho)-2-C-methyl-D-erythritol + ATP -> 2-phospho-4-(cytidine 5-diphospho)-2-C-methyl-D-erythritol + ADP + proton | cytoplasm | 2.7.1.148 | HMPREF1535_RS17630 | -
2-C-methyl-D-erythritol 2,4-cyclodiphosphate synthase | 2-phospho-4-(cytidine 5-diphospho)-2-C-methyl-D-erythritol -> 2-C-methyl-D-erythritol 2,4-cyclodiphosphate + CMP | cytoplasm | 4.6.1.12 | HMPREF1535_RS10740 | -
2C-methyl-D-erythritol 2,4 cyclodiphosphate dehydratase | 2-C-methyl-D-erythritol 2,4-cyclodiphosphate + Nicotinamide adenine dinucleotide - reduced -> 1-hydroxy-2-methyl-2-(E)-butenyl 4-diphosphate + Water + Nicotinamide adenine dinucleotide | cytoplasm | 1.17.7.1 | HMPREF1535_RS09780 | -
1-hydroxy-2-methyl-2-(E)-butenyl 4-diphosphate reductase (dmpp) | 1-hydroxy-2-methyl-2-(E)-butenyl 4-diphosphate + proton + Nicotinamide adenine dinucleotide - reduced -> Dimethylallyl diphosphate + Water + Nicotinamide adenine dinucleotide | cytoplasm | 1.17.1.2 | HMPREF1535_RS03830 | -
4-hydroxy-3-methylbut-2-enyl diphosphate reductase (NADP), reversible | 1-hydroxy-2-methyl-2-(E)-butenyl 4-diphosphate + proton + Nicotinamide adenine dinucleotide phosphate - reduced <-> Dimethylallyl diphosphate + Water + Nicotinamide adenine dinucleotide phosphate | cytoplasm | 1.17.1.2 | HMPREF1535_RS03830 | -
1-hydroxy-2-methyl-2-(E)-butenyl 4-diphosphate reductase (ipdp) | 1-hydroxy-2-methyl-2-(E)-butenyl 4-diphosphate + proton + Nicotinamide adenine dinucleotide - reduced -> Water + Isopentenyl diphosphate + Nicotinamide adenine dinucleotide | cytoplasm | 1.17.1.2 | HMPREF1535_RS03830 | -
all-trans-Heptaprenyltransferase | all-trans-Heptaprenyl diphosphate + Isopentenyl diphosphate -> all-trans-Octaprenyl diphosphate + Diphosphate | cytoplasm | 2.5.1.90 | - | -
trans-hexaprenyltranstransferase | all-trans-Hexaprenyl diphosphate + Isopentenyl diphosphate -> all-trans-Heptaprenyl diphosphate + Diphosphate | cytoplasm | 2.5.1.30 | - | -
Hexaprenyl-pyrophosphate-synthase | Farnesyl diphosphate + 3 Isopentenyl diphosphate -> all-trans-Hexaprenyl diphosphate + 3 Diphosphate | cytoplasm | 2.5.1.83 | - | -
isopentenyl-diphosphateNAD(P)+ oxidoreductase | 1-hydroxy-2-methyl-2-(E)-butenyl 4-diphosphate + proton + Nicotinamide adenine dinucleotide phosphate - reduced -> Water + Isopentenyl diphosphate + Nicotinamide adenine dinucleotide phosphate | cytoplasm | 1.17.1.2 | HMPREF1535_RS03830 | -

Genes: HMPREF1535_RS17630, HMPREF1535_RS03830, HMPREF1535_RS00820, HMPREF1535_RS11080, HMPREF1535_RS09780, HMPREF1535_RS10740, HMPREF1535_RS17420, HMPREF1535_RS20790, HMPREF1535_RS06345

Subsystem: Terpenoid backbone biosynthesis